DP (cumbof/muODE): guanosine deoxyribonucleotides de novo biosynthesis II
Organism: an organism or community that the file does not name
16 reactions and 2 genes.

1. ATP:2'-deoxy-5-hydroxymethylcytidine-5'-diphosphate phosphotransferase, EC 2.7.4.6
   ATP + 2'-Deoxy-5-hydroxymethylcytidine-5'-diphosphate <=> ADP + 2'-Deoxy-5-hydroxymethylcytidine-5'-triphosphate  (cytosol)
   Genes: DS996355_1_166

2. ATP:UDP phosphotransferase, EC 2.7.4.6
   ATP + UDP <=> ADP + UTP  (cytosol)
   Genes: DS996355_1_166

3. Anaerobic Uridine desoxribonucleotide-triphosphate reductase, EC 1.1.98.6
   H+ + UTP + Formate => H2O + CO2 + dUTP  (cytosol)
   Genes: DS996351_1_191

4. ATP:dUDP phosphotransferase, EC 2.7.4.6
   ATP + dUDP <=> ADP + dUTP  (cytosol)
   Genes: DS996355_1_166

5. ATP:GDP phosphotransferase, EC 2.7.4.6
   ATP + GDP <=> ADP + GTP  (cytosol)
   Genes: DS996355_1_166

6. ATP:nucleoside-diphosphate phosphotransferase, EC 2.7.4.6
   ATP + NDP <=> ADP + NTP  (cytosol)
   Genes: DS996355_1_166

7. ATP:CDP phosphotransferase, EC 2.7.4.6
   ATP + CDP <=> ADP + CTP  (cytosol)
   Genes: DS996355_1_166

8. Anaerobic Cytosine desoxribonucleotide-triphosphate reductase, EC 1.1.98.6
   H+ + Formate + CTP => H2O + CO2 + dCTP  (cytosol)
   Genes: DS996351_1_191

9. ATP:dCDP phosphotransferase, EC 2.7.4.6
   ATP + dCDP <=> ADP + dCTP  (cytosol)
   Genes: DS996355_1_166

10. ATP:IDP phosphotransferase, EC 2.7.4.6
   ATP + IDP <=> ADP + ITP  (cytosol)
   Genes: DS996355_1_166

11. ATP:dADP phosphotransferase, EC 2.7.4.6
   ATP + dADP <=> ADP + dATP  (cytosol)
   Genes: DS996355_1_166

12. ATP:dGDP phosphotransferase, EC 2.7.4.6
   ATP + dGDP <=> ADP + dGTP  (cytosol)
   Genes: DS996355_1_166

13. ATP:dTDP phosphotransferase, EC 2.7.4.6
   ATP + dTDP <=> ADP + TTP  (cytosol)
   Genes: DS996355_1_166

14. ATP:dIDP phosphotransferase, EC 2.7.4.6
   ATP + dIDP <=> ADP + dITP  (cytosol)
   Genes: DS996355_1_166

15. Anaerobic Adenosine desoxribonucleotide-triphosphate reductase, EC 1.1.98.6
   H+ + ATP + Formate => H2O + CO2 + dATP  (cytosol)
   Genes: DS996351_1_191

16. Anaerobic Guanine desoxribonucleotide-triphosphate reductase, EC 1.1.98.6
   H+ + Formate + GTP => H2O + CO2 + dGTP  (cytosol)
   Genes: DS996351_1_191